# Taurine and hypotaurine metabolism - Klebsiella sp. X13
KEGG pathway rao00430
Organism: Klebsiella sp. X13 (Prokaryotes > Bacteria > Enterobacteria > Klebsiella)
Derived from the reference map by orthology, which does not show that the pathway is active here.
Class: Metabolism > Metabolism of other amino acids

## Phosphate acetyltransferase-acetate kinase pathway, acetyl-CoA => acetate (module M00579, complete in this genome)
1. Acetyl-CoA <=> Acetyl phosphate. Acetyl-CoA + Orthophosphate <=> CoA + Acetyl phosphate (R00230, EC 2.3.1.8). Catalysed by phosphate acetyltransferase: DSD31_07450; putative phosphotransacetylase: DSD31_10110, DSD31_22555.
2. Acetyl phosphate <=> Acetate. ATP + Acetate <=> ADP + Acetyl phosphate (R00315, EC 2.7.2.1). Catalysed by acetate kinase: DSD31_07455.

## Further reactions
- 2-Oxoglutarate + Taurine => L-Glutamate + Sulfoacetaldehyde. Taurine + 2-Oxoglutarate <=> Sulfoacetaldehyde + L-Glutamate (R01684, EC 2.6.1.55). Catalysed by taurine---2-oxoglutarate transaminase: DSD31_18735.
- Sulfoacetaldehyde => 2-Hydroxyethanesulfonate. Sulfoacetaldehyde + NADPH + H+ <=> 2-Hydroxyethanesulfonate + NADP+ (R02600, EC 1.1.1.313). Catalysed by sulfoacetaldehyde reductase: DSD31_18740.
- Taurine => 5-L-Glutamyl-taurine. (5-L-Glutamyl)-peptide + Taurine <=> Peptide + 5-L-Glutamyl-taurine (R01687, EC 2.3.2.2). Catalysed by gamma-glutamyltranspeptidase / glutathione hydrolase: DSD31_01745.
- Taurine => Aminoacetaldehyde + Sulfite. Taurine + 2-Oxoglutarate + Oxygen <=> Sulfite + Aminoacetaldehyde + Succinate + CO2 (R05320, EC 1.14.11.17). Catalysed by taurine dioxygenase: DSD31_20255.

## Modules complete in this genome
- Phosphate acetyltransferase-acetate kinase pathway, acetyl-CoA => acetate (M00579)
